16bestgem Phytophthora infestans: 1D-myo-inositol hexakisphosphate biosynthesis IV (Dictyostelium)
Organism: Phytophthora infestans
4 reactions and 8 genes.

1. 1D-myo-inositol-3-phosphate lyase (isomerizing) (MYO-INOSITOL-1-PHOSPHATE-SYNTHASE-RXN)
   D-glucopyranose 6-phosphate → 1D-myo-inositol 3-monophosphate  (cytosol)
   Genes: PITG_01700T0

2. RXN-10984
   D-myo-inositol (3,4,6)-trisphosphate + ATP → D-myo-inositol (1,3,4,6)-tetrakisphosphate + ADP + H+  (cytosol)
   Genes: (PITG_15924T0) or (PITG_12275T0 and PITG_12274T0) or (PITG_00299T0)

3. ATP:1D-myo-inositol-1,3,4,6-tetrakisphosphate 5-phosphotransferase (2.7.1.140-RXN)
   D-myo-inositol (1,3,4,6)-tetrakisphosphate + ATP → H+ + D-myo-inositol 1,3,4,5,6-pentakisphosphate + ADP  (cytosol)
   Genes: PITG_04822T0

4. ATP:1D-myo-inositol 1,3,4,5,6-pentakisphosphate 2-phosphotransferase (RXN-7163)
   ATP + D-myo-inositol 1,3,4,5,6-pentakisphosphate → ADP + phytate + H+  (cytosol)
   Genes: (PITG_09728T0) or (PITG_16468T0)

Genes: PITG_04822T0, PITG_01700T0, PITG_15924T0, PITG_12275T0, PITG_12274T0, PITG_00299T0, PITG_09728T0, PITG_16468T0